L_lactis_310 (DriesClose/Validation-PaRMMoSaHN): serotonin degradation
Organism: an organism or community that the file does not name
59 reactions and 6 genes.

1. 2,5-dioxopentanoate:NADP+ 5-oxidoreductase, EC 1.2.1.3, 1.1.1.70
   H2O + NADP + 2,5-Dioxopentanoate ⇌ 2 H+ + 2-Oxoglutarate + NADPH  (cytosol)
   Genes: MAHDIM_12250
   KEGG R00264; MetaNetX MNXR106443

2. Ethanol:NAD+ oxidoreductase, EC 1.1.1.1
   NAD + Ethanol ⇌ H+ + NADH + Acetaldehyde  (cytosol)
   Genes: MAHDIM_12250
   KEGG R00754; MetaNetX MNXR95725

3. Acetaldehyde:NAD+ oxidoreductase, EC 1.2.1.3, 1.1.1.70
   H2O + NAD + Acetaldehyde → 2 H+ + NADH + Acetate  (cytosol)
   Genes: MAHDIM_12250
   KEGG R00710; MetaNetX MNXR95749

4. 3-aminopropanal:NAD+ oxidoreductase, EC 1.2.1.3, 1.1.1.70
   2 H+ + NADH + beta-Alanine ⇌ H2O + NAD + 3-Aminopropanal  (cytosol)
   Genes: MAHDIM_12250
   KEGG R00904; MetaNetX MNXR95748

5. Glycerol:NAD+ oxidoreductase, EC 1.1.1.1
   NAD + Glycerol ⇌ H+ + NADH + D-Glyceraldehyde  (cytosol)
   Genes: MAHDIM_01965 or MAHDIM_02315 or MAHDIM_10890 or MAHDIM_12250
   KEGG R01036; MetaNetX MNXR95709

6. D-Glyceraldehyde:NAD+ oxidoreductase, EC 1.2.1.3, 1.1.1.70
   H2O + NAD + D-Glyceraldehyde → 2 H+ + NADH + Glycerate  (cytosol)
   Genes: MAHDIM_12250
   KEGG R01752; MetaNetX MNXR100310

7. 4-Aminobutyraldehyde:NAD+ oxidoreductase, EC 1.2.1.3, 1.1.1.70
   H2O + NADP + 4-Aminobutanal → 2 H+ + NADPH + GABA  (cytosol)
   Genes: MAHDIM_12250
   KEGG R01986; MetaNetX MNXR94991

8. Retinol:NAD+ oxidoreductase, EC 1.1.1.1
   NAD + Retinol ⇌ H+ + NADH + Retinal  (cytosol)
   Genes: MAHDIM_00735 or MAHDIM_12250
   KEGG R02124; MetaNetX MNXR103439

9. Tryptamine:oxygen oxidoreductase(deaminating)(flavin-containing), EC 1.4.3.4, 1.4.3.9
   H2O + O2 + Tryptamine → NH3 + H2O2 + Indoleacetaldehyde  (cytosol)
   Genes: MAHDIM_01715
   KEGG R02173; MetaNetX MNXR104952

10. Indole-3-acetaldehyde:NAD+ oxidoreductase, EC 1.2.1.3, 1.1.1.70
   H2O + NAD + Indoleacetaldehyde ⇌ 2 H+ + NADH + Indoleacetate  (cytosol)
   Genes: MAHDIM_12250
   KEGG R02678; MetaNetX MNXR95744

11. Propane-1,3-diol:NAD+ 1-oxidoreductase, EC 1.1.1.1
   H+ + NADH + Propanal ⇌ NAD + Optal  (cytosol)
   Genes: MAHDIM_12250
   KEGG R02377; MetaNetX MNXR95727

12. Tyramine:oxygen oxidoreductase(deaminating)(flavin-containing), EC 1.4.3.4, 1.4.3.9
   H2O + O2 + Tyramine → NH3 + H2O2 + 4-Hydroxyphenylacetaldehyde  (cytosol)
   Genes: MAHDIM_01715
   KEGG R02382; MetaNetX MNXR104996

13. 4-Hydroxyphenylethanol:NAD+ oxidoreductase, EC 1.1.1.1
   NAD + Tyrosol ⇌ H+ + NADH + 4-Hydroxyphenylacetaldehyde  (cytosol)
   Genes: MAHDIM_12250
   KEGG R04304; MetaNetX MNXR108795

14. Aminoacetone:oxygen oxidoreductase(deaminating)(flavin-containing), EC 1.4.3.4, 1.4.3.9
   H2O + O2 + Aminoacetone → NH3 + H2O2 + 2-Oxopropanal  (cytosol)
   Genes: MAHDIM_01715
   KEGG R02529; MetaNetX MNXR95149

15. ALDEHYDE DEHYDROGENASE, EC 1.2.1.3, 1.1.1.70
   H2O + NAD + 2-Oxopropanal → 2 H+ + Pyruvate + NADH  (cytosol)
   Genes: MAHDIM_12250

16. 4-[(1R)-2-Amino-1-hydroxyethyl]-1,2-benzenediol:oxygen oxidoreductase(deaminating)(flavin-containing), EC 1.4.3.4, 1.4.3.9
   H2O + O2 + Arterenol → NH3 + H2O2 + 3,4-Dihydroxymandelaldehyde  (cytosol)
   Genes: MAHDIM_01715
   KEGG R02532; MetaNetX MNXR94988

17. 3,4-Dihydroxyphenylethyleneglycol:NAD+ oxidoreductase, EC 1.1.1.1
   NAD + 3,4-Dihydroxyphenylethyleneglycol ⇌ H+ + NADH + 3,4-Dihydroxymandelaldehyde  (cytosol)
   Genes: MAHDIM_12250
   KEGG R04880; MetaNetX MNXR94833

18. 3,4-Dihydroxymandelaldehyde:NAD+ oxidoreductase, EC 1.2.1.3, 1.1.1.70
   H2O + NAD + 3,4-Dihydroxymandelaldehyde ⇌ 2 H+ + NADH + Dihydroxymandelic acid  (cytosol)
   Genes: MAHDIM_12250
   KEGG R04882; MetaNetX MNXR109188

19. 4-aminobutanal:NAD+ 1-oxidoreductase, EC 1.2.1.3, 1.1.1.70
   H2O + NAD + 4-Aminobutanal → 2 H+ + NADH + GABA  (cytosol)
   Genes: MAHDIM_12250
   KEGG R02549; MetaNetX MNXR95191

20. Phenylethylalcohol:NAD+ oxidoreductase, EC 1.1.1.1
   NAD + 2-phenylethanol ⇌ H+ + NADH + alpha-Tolualdehyde  (cytosol)
   Genes: MAHDIM_12250
   KEGG R02611; MetaNetX MNXR95722

21. Phenethylamine:oxygen oxidoreductase (deaminating), EC 1.4.3.4, 1.4.3.9
   H2O + O2 + Phenethylamine → NH3 + H2O2 + alpha-Tolualdehyde  (cytosol)
   Genes: MAHDIM_01715
   KEGG R02613; MetaNetX MNXR102461

22. 5-Hydroxytryptamine:oxygen oxidoreductase(deaminating)(flavin-containing), EC 1.4.3.4, 1.4.3.9
   H2O + O2 + Serotonin → NH3 + H2O2 + 5-Hydroxyindoleacetaldehyde  (cytosol)
   Genes: MAHDIM_01715
   KEGG R02908; MetaNetX MNXR95082

23. 5-Hydroxyindoleacetaldehyde:NAD+ oxidoreductase, EC 1.2.1.3, 1.1.1.70
   H2O + NAD + 5-Hydroxyindoleacetaldehyde ⇌ 2 H+ + NADH + 5-Hydroxyindoleacetate  (cytosol)
   Genes: MAHDIM_12250
   KEGG R04903; MetaNetX MNXR109205

24. 4-[(1R)-1-Hydroxy-2-(methylamino)ethyl]-1,2-benzenediol:oxygen oxidoreductase(deaminating)(flavin-containing), EC 1.4.3.4, 1.4.3.9
   H2O + O2 + L-Adrenaline → H2O2 + Methanamine + 3,4-Dihydroxymandelaldehyde  (cytosol)
   Genes: MAHDIM_01715
   KEGG R02919; MetaNetX MNXR107825

25. 2-Propyn-1-al:NAD+ oxidoreductase, EC 1.2.1.3, 1.1.1.70
   H2O + NAD + 2-Propyn-1-al ⇌ 2 H+ + NADH + Propynoate  (cytosol)
   Genes: MAHDIM_12250
   KEGG R02940; MetaNetX MNXR107839

26. D-Glucuronolactone:NAD+ oxidoreductase, EC 1.2.1.3, 1.1.1.70
   2 H2O + NAD + Glucurone → 3 H+ + NADH + D-Glucarate  (cytosol)
   Genes: MAHDIM_12250
   KEGG R02957; MetaNetX MNXR95753

27. 4-Trimethylammoniobutanal:NAD+ 1-oxidoreductase, EC 1.2.1.3, 1.1.1.70
   H2O + NAD + 4-Trimethylammoniobutanal ⇌ 2 H+ + NADH + gamma-butyrobetaine  (cytosol)
   Genes: MAHDIM_12250
   KEGG R03283; MetaNetX MNXR108074

28. (S)-Methylmalonate semialdehyde:NAD+ oxidoreductase, EC 1.2.1.3, 1.1.1.70
   H2O + NAD + 3-Oxo-2-methylpropanoate ⇌ 2 H+ + NADH + Methylmalonate  (cytosol)
   Genes: MAHDIM_12250

29. N-Acetylputrescine:oxygen oxidoreductase(deaminating)(flavin-containing), EC 1.4.3.4, 1.4.3.9
   H2O + O2 + N-Acetylputrescine → NH3 + H2O2 + N4-Acetylaminobutanal  (cytosol)
   Genes: MAHDIM_01715
   KEGG R04025; MetaNetX MNXR95900

30. N4-Acetylaminobutanal:NAD+ oxidoreductase, EC 1.2.1.3, 1.1.1.70
   H2O + NAD + N4-Acetylaminobutanal ⇌ 2 H+ + NADH + 4-Acetamidobutanoate  (cytosol)
   Genes: MAHDIM_12250
   KEGG R05050; MetaNetX MNXR101805

31. Imidazole acetaldehyde:NAD+ oxidoreductase, EC 1.2.1.3, 1.1.1.70
   H2O + NAD + Imidazole acetaldehyde ⇌ 2 H+ + NADH + 4-Imidazoleacetate  (cytosol)
   Genes: MAHDIM_12250
   KEGG R04065; MetaNetX MNXR95745

32. 4-(2-Aminoethyl)-1,2-benzenediol:oxygen oxidoreductase(deaminating)(flavin-containing), EC 1.4.3.4, 1.4.3.9
   H2O + O2 + Dopamine → NH3 + H2O2 + Protocatechuatealdehyde  (cytosol)
   Genes: MAHDIM_01715
   KEGG R04300; MetaNetX MNXR94989

33. 3,4-Dihydroxyphenylacetaldehyde:NAD+ oxidoreductase, EC 1.2.1.3, 1.1.1.70
   H2O + NAD + Protocatechuatealdehyde ⇌ 2 H+ + NADH + Homoprotocatechuate  (cytosol)
   Genes: MAHDIM_12250
   KEGG R03300; MetaNetX MNXR94831

34. N-Methylhistamine:oxygen oxidoreductase (deaminating) (copper-containing), EC 1.4.3.4, 1.4.3.9
   H2O + O2 + 3-Methylhistamine → NH3 + H2O2 + Methylimidazoleacetaldehyde  (cytosol)
   Genes: MAHDIM_01715
   KEGG R04674; MetaNetX MNXR109037

35. rxn03282, EC 1.1.1.1
   NAD + 5beta-Cholestane-3alpha,7alpha,26-triol ⇌ H+ + NADH + 3alpha,7alpha-Dihydroxy-5beta-cholestan-26-al  (cytosol)
   Genes: MAHDIM_12250
   KEGG R04805; MetaNetX MNXR109129

36. 3alpha,7alpha-Dihydroxy-5beta-cholestan-26-al:NAD+ oxidoreductase, EC 1.2.1.3, 1.1.1.70
   H2O + NAD + 3alpha,7alpha-Dihydroxy-5beta-cholestan-26-al ⇌ 2 H+ + NADH + 3alpha,7alpha-Dihydroxy-5beta-cholestanate  (cytosol)
   Genes: MAHDIM_12250
   KEGG R04506; MetaNetX MNXR108934

37. 3-Methoxytyramine:oxygen oxidoreductase (deaminating) (copper-containing), EC 1.4.3.4, 1.4.3.9
   H2O + O2 + 3-Methoxytyramine → NH3 + H2O2 + 3-Methoxy-4-hydroxyphenylacetaldehyde  (cytosol)
   Genes: MAHDIM_01715
   KEGG R04890; MetaNetX MNXR94931

38. L-Normetanephrine:oxygen oxidoreductase (deaminating) (copper-containing), EC 1.4.3.4, 1.4.3.9
   H2O + O2 + L-Normetanephrine → NH3 + H2O2 + 3-Methoxy-4-hydroxyphenylglycolaldehyde  (cytosol)
   Genes: MAHDIM_01715
   KEGG R04893; MetaNetX MNXR109198

39. 3-Methoxy-4-hydroxyphenylglycolaldehyde:NAD+ oxidoreductase, EC 1.2.1.3, 1.1.1.70
   H2O + NAD + 3-Methoxy-4-hydroxyphenylglycolaldehyde ⇌ 2 H+ + NADH + Vanillylmandelic acid  (cytosol)
   Genes: MAHDIM_12250
   KEGG R04891; MetaNetX MNXR109196

40. L-Metanephrine:oxygen oxidoreductase (deaminating) (flavin-containing), EC 1.4.3.4, 1.4.3.9
   H2O + O2 + L-Metanephrine → H2O2 + Methanamine + 3-Methoxy-4-hydroxyphenylglycolaldehyde  (cytosol)
   Genes: MAHDIM_01715
   KEGG R04894; MetaNetX MNXR109199

41. 3-Hydroxykynurenamine:oxygen oxidoreductase(deaminating)(flavin-containing), EC 1.4.3.4, 1.4.3.9
   O2 + 3-Hydroxykynurenamine → NH3 + H2O2 + Quinoline-4,8-diol  (cytosol)
   Genes: MAHDIM_01715
   KEGG R04907; MetaNetX MNXR94907

42. 5-Hydroxykynurenamine:oxygen oxidoreductase(deaminating)(flavin-containing), EC 1.4.3.4, 1.4.3.9
   O2 + 5-Hydroxykynurenamine → NH3 + H2O2 + Quinoline-4,6-diol  (cytosol)
   Genes: MAHDIM_01715

43. Chloroacetaldehyde:NAD+ oxidoreductase, EC 1.2.1.3, 1.1.1.70
   H2O + NAD + 2-Chloroethanal ⇌ 2 H+ + NADH + Chloroacetic acid  (cytosol)
   Genes: MAHDIM_12250
   KEGG R05286; MetaNetX MNXR109457

44. 3-Methylbutanol:NAD(P) oxidoreductase, EC 1.1.1.1
   NAD + Isoamyl alcohol ⇌ H+ + NADH + 3-Methylbutanal  (cytosol)
   Genes: MAHDIM_12250
   MetaNetX MNXR95720

45. Aldehyde:NAD+ oxidoreductase, EC 1.2.1.3, 1.1.1.70
   H2O + NAD + Perillaldehyde ⇌ 2 H+ + NADH + Perillic acid  (cytosol)
   Genes: MAHDIM_12250
   KEGG R06366; MetaNetX MNXR110183

46. 1-hydroxymethylnaphthalene:NAD+ oxidoreductase, EC 1.1.1.1
   NAD + 1-Naphthalenemethanol ⇌ H+ + NADH + 1-Naphthaldehyde  (cytosol)
   Genes: MAHDIM_12250
   KEGG R06917; MetaNetX MNXR110642

47. (2-naphthyl)methanol:NAD+ oxidoreductase, EC 1.1.1.1
   NAD + (2-Naphthyl)methanol ⇌ H+ + NADH + 2-Naphthaldehyde  (cytosol)
   Genes: MAHDIM_12250
   KEGG R06927; MetaNetX MNXR110652

48. Trichloroethanol:NAD+ oxidoreductase, EC 1.1.1.1
   H+ + NADH + Chloral hydrate → H2O + NAD + Trichloroethanol  (cytosol)
   Genes: MAHDIM_12250
   KEGG R07105; MetaNetX MNXR110813

49. 1-octanal dehydrogenase (NAD+), EC 1.2.1.3, 1.1.1.70
   H2O + NAD + octanal ⇌ 2 H+ + NADH + octanoate  (cytosol)
   Genes: MAHDIM_12250
   MetaNetX MNXR95760

50. fatty aldehyde dehydrogenase, EC 1.2.1.3, 1.1.1.70
   H2O + NAD + 1-Octanal ⇌ 2 H+ + NADH + octanoate  (cytosol)
   Genes: MAHDIM_12250

51. alcophosphamide:NAD+ oxidoreductase, EC 1.1.1.1
   H+ + NADH + Aldophosphamide ⇌ NAD + Alcophosphamide  (cytosol)
   Genes: MAHDIM_12250
   KEGG R08281; MetaNetX MNXR111836

52. 2-phenyl-1,3-propanediol monocarbamate:NAD+ oxidoreductase, EC 1.1.1.1
   NAD + 2-Phenyl-1,3-propanediol monocarbamate ⇌ H+ + NADH + 3-Carbamoyl-2-phenylpropionaldehyde  (cytosol)
   Genes: MAHDIM_12250
   KEGG R08306; MetaNetX MNXR111858

53. 4-hydroxy-5-phenyltetrahydro-1,3-oxazin-2-one:NAD+ oxidoreductase, EC 1.1.1.1
   NAD + 4-Hydroxy-5-phenyltetrahydro-1,3-oxazin-2-one ⇌ H+ + NADH + 5-Phenyl-1,3-oxazinane-2,4-dione  (cytosol)
   Genes: MAHDIM_12250
   KEGG R08310; MetaNetX MNXR111862

54. didemethylcitalopram:oxygen oxidoreductase(deaminating)(flavin-containing), EC 1.4.3.4, 1.4.3.9
   H2O + O2 + Didemethylcitalopram → NH3 + H2O2 + Citalopram aldehyde  (cytosol)
   Genes: MAHDIM_01715
   KEGG R08348; MetaNetX MNXR97217

55. Citalopram:oxygen oxidoreductase(deaminating)(flavin-containing), EC 1.4.3.4, 1.4.3.9
   H2O + O2 + Citalopram → H2O2 + Citalopram aldehyde + (CH3)2NH  (cytosol)
   Genes: MAHDIM_01715
   KEGG R08346; MetaNetX MNXR111897

56. Demethylcitalopram:oxygen oxidoreductase(deaminating)(flavin-containing), EC 1.4.3.4, 1.4.3.9
   H2O + O2 + Demethylcitalopram → H2O2 + Methanamine + Citalopram aldehyde  (cytosol)
   Genes: MAHDIM_01715
   KEGG R08347; MetaNetX MNXR111898

57. trans-3-Chloro-2-propene-1-ol:NAD+ oxidoreductase, EC 1.1.1.1
   NAD + trans-3-Chloro-2-propene-1-ol ⇌ H+ + NADH + 3-Chloroallyl aldehyde  (cytosol)
   Genes: MAHDIM_12250
   KEGG R05233; MetaNetX MNXR109409

58. cis-3-Chloro-2-propene-1-ol:NAD+ oxidoreductase, EC 1.1.1.1
   NAD + cis-3-Chloro-2-propene-1-ol ⇌ H+ + NADH + cis-3-Chloroallyl aldehyde  (cytosol)
   Genes: MAHDIM_12250
   KEGG R05234; MetaNetX MNXR109410

59. 3-Butyn-1-al:NAD+ oxidoreductase, EC 1.2.1.3, 1.1.1.70
   H2O + NAD + 3-Butyn-1-al ⇌ 2 H+ + NADH + 3-Butynoate  (cytosol)
   Genes: MAHDIM_12250